Pathway: Pyruvate metabolism - Bacillus subtilis subsp. subtilis BAB-1
KEGG pathway bsy00620
Organism: Bacillus subtilis subsp. subtilis BAB-1 (Prokaryotes > Bacteria > Bacilli > Bacillus)
The steps and any description are KEGG's general ones. This genome's genes are matched to them by orthology.
Class: Metabolism > Carbohydrate metabolism

[Pyruvate oxidation, pyruvate => acetyl-CoA (module M00307, complete in this genome)]
(1) Pyruvate + Thiamin diphosphate => 2-(alpha-Hydroxyethyl)thiamine diphosphate. Pyruvate + Thiamin diphosphate <=> 2-(alpha-Hydroxyethyl)thiamine diphosphate + CO2 (R00014, EC 1.2.4.1). Catalysed by pyruvate dehydrogenase E1 component subunit alpha: I653_07490; pyruvate dehydrogenase E1 component subunit beta: I653_07495.
(2) 2-(alpha-Hydroxyethyl)thiamine diphosphate + Enzyme N6-(lipoyl)lysine <=> [Dihydrolipoyllysine-residue acetyltransferase] S-acetyldihydrolipoyllysine + Thiamin diphosphate (R03270, EC 1.2.4.1). Catalysed by pyruvate dehydrogenase E1 component subunit alpha: I653_07490; pyruvate dehydrogenase E1 component subunit beta: I653_07495.
(3) [Dihydrolipoyllysine-residue acetyltransferase] S-acetyldihydrolipoyllysine <=> Acetyl-CoA + Enzyme N6-(dihydrolipoyl)lysine. Acetyl-CoA + Enzyme N6-(dihydrolipoyl)lysine <=> CoA + [Dihydrolipoyllysine-residue acetyltransferase] S-acetyldihydrolipoyllysine (R02569, EC 2.3.1.12). Catalysed by pyruvate dehydrogenase E2 component (dihydrolipoyllysine-residue acetyltransferase): I653_04055, I653_07500.
Alternative to steps 1-3: Pyruvate => Acetyl-CoA. Pyruvate + CoA + NAD+ <=> Acetyl-CoA + CO2 + NADH + H+ (R00209, EC 1.2.1.104). Catalysed by pyruvate dehydrogenase E1 component subunit alpha: I653_07490; pyruvate dehydrogenase E1 component subunit beta: I653_07495; dihydrolipoyl dehydrogenase: I653_11540, acoL (I653_04060), I653_07505; pyruvate dehydrogenase E2 component (dihydrolipoyllysine-residue acetyltransferase): I653_04055, I653_07500.
(4) Enzyme N6-(dihydrolipoyl)lysine <=> Enzyme N6-(lipoyl)lysine. Enzyme N6-(dihydrolipoyl)lysine + NAD+ <=> Enzyme N6-(lipoyl)lysine + NADH + H+ (R07618, EC 1.8.1.4). Catalysed by dihydrolipoyl dehydrogenase: I653_11540, acoL, I653_07505.

[Phosphate acetyltransferase-acetate kinase pathway, acetyl-CoA => acetate (module M00579, complete in this genome)]
(1) Acetyl-CoA <=> Acetyl phosphate. Acetyl-CoA + Orthophosphate <=> CoA + Acetyl phosphate (R00230, EC 2.3.1.8). Catalysed by phosphate acetyltransferase: eutD (I653_18475).
(2) Acetyl phosphate <=> Acetate. ATP + Acetate <=> ADP + Acetyl phosphate (R00315, EC 2.7.2.1). Catalysed by acetate kinase: I653_14095.

[Further reactions]
Oxaloacetate <=> (S)-Malate. (S)-Malate + NAD+ <=> Oxaloacetate + NADH + H+ (R00342, EC 1.1.1.37). Catalysed by malate dehydrogenase: I653_13910.
Phosphoenolpyruvate => Pyruvate. ATP + Pyruvate <=> ADP + Phosphoenolpyruvate (R00200, EC 2.7.1.40). Catalysed by pyruvate kinase: I653_13940.
Pyruvate => Acetyl phosphate. Pyruvate + Orthophosphate + Oxygen <=> Acetyl phosphate + Hydrogen peroxide + CO2 (R00207, EC 1.2.3.3). Catalysed by pyruvate oxidase: I653_02215.
Acetyl phosphate => Acetate. Acetyl phosphate + H2O <=> Acetate + Orthophosphate (R00317, EC 3.6.1.7). Catalysed by acylphosphatase: I653_03835.
Acetate <=> Acetyl adenylate. ATP + Acetate <=> Diphosphate + Acetyl adenylate (R00316, EC 6.2.1.1). Catalysed by acetyl-CoA synthetase: I653_14145, I653_14210.
Acetyl adenylate <=> Acetyl-CoA. Acetyl adenylate + CoA <=> AMP + Acetyl-CoA (R00236, EC 6.2.1.1). Catalysed by acetyl-CoA synthetase: I653_14145, I653_14210.
Acetyl-CoA => Acetoacetyl-CoA. 2 Acetyl-CoA <=> CoA + Acetoacetyl-CoA (R00238, EC 2.3.1.9). Catalysed by acetyl-CoA C-acetyltransferase: I653_11595, I653_05235.
(S)-Malate <=> Pyruvate. (S)-Malate + NAD+ <=> Pyruvate + CO2 + NADH + H+ (R00214, EC 1.1.1.38). Catalysed by malate dehydrogenase (oxaloacetate-decarboxylating): I653_11265, I653_13960, I653_18125, I653_14305.
Pyruvate => Oxaloacetate. ATP + Pyruvate + HCO3- <=> ADP + Orthophosphate + Oxaloacetate (R00344, EC 6.4.1.1). Catalysed by pyruvate carboxylase: I653_07635.
Acetyl-CoA => Malonyl-CoA. ATP + Acetyl-CoA + HCO3- <=> ADP + Orthophosphate + Malonyl-CoA (R00742, EC 6.4.1.2). Catalysed by acetyl-CoA carboxylase, biotin carboxylase subunit: I653_11690, I653_09480; acetyl-CoA carboxylase carboxyl transferase subunit alpha: I653_13950; acetyl-CoA carboxylase carboxyl transferase subunit beta: I653_13955; acetyl-CoA carboxylase biotin carboxyl carrier protein: I653_11695, I653_09475.
Acetyl-CoA => alpha-Isopropylmalate. alpha-Isopropylmalate + CoA <=> Acetyl-CoA + 3-Methyl-2-oxobutanoic acid + H2O (R01213, EC 2.3.3.13). Catalysed by 2-isopropylmalate synthase: I653_13490.
Oxaloacetate <=> Phosphoenolpyruvate. ATP + Oxaloacetate <=> ADP + Phosphoenolpyruvate + CO2 (R00341, EC 4.1.1.49). Catalysed by phosphoenolpyruvate carboxykinase (ATP): I653_14645.
Phosphoenolpyruvate => Pyruvate. Nucleoside triphosphate + Pyruvate <=> NDP + Phosphoenolpyruvate (R02320, EC 2.7.1.40). Catalysed by pyruvate kinase: I653_13940.
(S)-Malate <=> Fumarate. (S)-Malate <=> Fumarate + H2O (R01082, EC 4.2.1.2). Catalysed by fumarate hydratase, class II: fumC (I653_15965).
(S)-Lactate <=> Pyruvate. (S)-Lactate + NAD+ <=> Pyruvate + NADH + H+ (R00703, EC 1.1.1.27). Catalysed by L-lactate dehydrogenase: ldh (I653_01505).
Ethanol <=> Acetaldehyde. Ethanol + NADP+ <=> Acetaldehyde + NADPH + H+ (R00746, EC 1.1.1.2). Catalysed by alcohol dehydrogenase (NADP+): I653_12815.
Acetaldehyde <=> Acetate. Acetaldehyde + NAD+ + H2O <=> Acetate + NADH + H+ (R00710, EC 1.2.1.3). Catalysed by aldehyde dehydrogenase (NAD+): I653_18625, I653_19590, I653_09995, I653_19060.
Ethanol <=> Acetaldehyde. Ethanol + NAD+ <=> Acetaldehyde + NADH + H+ (R00754, EC 1.1.1.1). Catalysed by S-(hydroxymethyl)glutathione dehydrogenase / alcohol dehydrogenase: I653_12790.
(R)-S-Lactoylglutathione => (R)-Lactate. (R)-S-Lactoylglutathione + H2O <=> Glutathione + (R)-Lactate (R01736, EC 3.1.2.6). Catalysed by hydroxyacylglutathione hydrolase: I653_11915.
Methylglyoxal <=> (S)-Lactaldehyde. (S)-Lactaldehyde + NADP+ <=> Methylglyoxal + NADPH + H+ (R02260, EC 1.1.1.283). Catalysed by methylglyoxal/glyoxal reductase: I653_16170, I653_13875.
(R)-S-Lactoylglutathione <=> Methylglyoxal. (R)-S-Lactoylglutathione <=> Glutathione + Methylglyoxal (R02530, EC 4.4.1.5). Catalysed by lactoylglutathione lyase: I653_20105, I653_13705, I653_18825, I653_03615, I653_12775.

[Other genes on the map]
I653_16880: putative 2-hydroxyacid dehydrogenase [K00090; EC 1.1.1.79, 1.1.1.81, 1.1.1.215]

[Modules complete in this genome]
Phosphate acetyltransferase-acetate kinase pathway, acetyl-CoA => acetate (M00579)
Pyruvate oxidation, pyruvate => acetyl-CoA (M00307)
